One subsystem of filtered-Reactions.tbl (DriesClose/Validation-PaRMMoSaHN), a genome-scale metabolic model of an organism or community that the file does not name: 4 reactions and 2 genes.

- PRPP + Adenine → H+ + AMP + PPi in the cytosol. AMP:diphosphate phospho-D-ribosyltransferase (EC 2.4.2.7), encoded by NOEMGP_18000.
- PRPP + Guanine → H+ + PPi + GMP in the cytosol. GMP:diphosphate 5-phospho-alpha-D-ribosyltransferase (EC 2.4.2.22), encoded by NOEMGP_08890 or NOEMGP_18000.
- PRPP + 5-Amino-4-imidazolecarboxyamide → H+ + PPi + AICAR in the cytosol. 1-(5'-Phosphoribosyl)-5-amino-4-imidazolecarboxamide:pyrophosphate phosphoribosyltransferase (EC 2.4.2.7), encoded by NOEMGP_18000.
- H+ + PPi + AICAR ⇌ PRPP + C04051 in the cytosol. adenine phosphoribosyltransferase (EC 2.4.2.7), encoded by NOEMGP_18000.

Subsystem: glyphosate degradation III